# Glutathione metabolism - Neisseria meningitidis 510612 (serogroup A)
KEGG pathway nmx00480
Organism: Neisseria meningitidis 510612 (serogroup A) (Prokaryotes > Bacteria > Betaproteobacteria > Neisseria)
Derived from the reference map by orthology, which does not show that the pathway is active here.
Only part of this genome's gene assignments is listed here.
Class: Metabolism > Metabolism of other amino acids

## Glutathione biosynthesis, glutamate => glutathione (module M00118, complete in this genome)
(1) L-Glutamate => gamma-L-Glutamyl-L-cysteine. ATP + L-Glutamate + L-Cysteine <=> ADP + Orthophosphate + gamma-L-Glutamyl-L-cysteine (R00894, EC 6.3.2.2). Catalysed by glutamate---cysteine ligase: gshA (NMA510612_1603).
(2) gamma-L-Glutamyl-L-cysteine => Glutathione. ATP + gamma-L-Glutamyl-L-cysteine + Glycine <=> ADP + Orthophosphate + Glutathione (R00497, EC 6.3.2.3). Catalysed by glutathione synthase: gshB (NMA510612_1969).

## Further reactions
- 5-Oxoproline => L-Glutamate. ATP + 5-Oxoproline + 2 H2O <=> ADP + Orthophosphate + L-Glutamate (R00251, EC 3.5.2.9). Catalysed by 5-oxoprolinase (ATP-hydrolysing) subunit A: NMA510612_0028; 5-oxoprolinase (ATP-hydrolysing) subunit C: NMA510612_0027.
- Glutathione => Glutathione disulfide. Hydrogen peroxide + 2 Glutathione <=> Glutathione disulfide + 2 H2O (R00274, EC 1.11.1.9). Catalysed by glutathione peroxidase: gpxA (NMA510612_2054).
- Glutathione => Cys-Gly + L-Glutamate. Glutathione + H2O <=> Cys-Gly + L-Glutamate (R00494, EC 3.4.19.13). Catalysed by gamma-glutamyltranspeptidase / glutathione hydrolase: ggt (NMA510612_1395).
- Cys-Gly => Glycine + L-Cysteine. Cys-Gly + H2O <=> L-Cysteine + Glycine (R00899, EC 3.4.11.1, 3.4.11.2). Catalysed by leucyl aminopeptidase: pepA (NMA510612_1981); aminopeptidase N: pepN (NMA510612_1803).
- Glutathione + L-Amino acid => (5-L-Glutamyl)-L-amino acid + Cys-Gly. Glutathione + L-Amino acid <=> Cys-Gly + (5-L-Glutamyl)-L-amino acid (R01262, EC 2.3.2.2). Catalysed by gamma-glutamyltranspeptidase / glutathione hydrolase: ggt.
- R-S-Glutathione => R-S-Cysteinylglycine + L-Glutamate. R-S-Glutathione + H2O <=> R-S-Cysteinylglycine + L-Glutamate (R03916, EC 2.3.2.2). Catalysed by gamma-glutamyltranspeptidase / glutathione hydrolase: ggt.
- R-S-Cysteinylglycine => S-Substituted L-cysteine + Glycine. R-S-Cysteinylglycine + H2O <=> S-Substituted L-cysteine + Glycine (R04951, EC 3.4.11.1, 3.4.11.2). Catalysed by leucyl aminopeptidase: pepA; aminopeptidase N: pepN.
- NADP+ => NADPH. Isocitrate + NADP+ <=> 2-Oxoglutarate + CO2 + NADPH + H+ (R00267, EC 1.1.1.42). Catalysed by isocitrate dehydrogenase: icd (NMA510612_1241).
- NADP+ => NADPH. 6-Phospho-D-gluconate + NADP+ <=> D-Ribulose 5-phosphate + CO2 + NADPH + H+ (R01528, EC 1.1.1.44). Catalysed by 6-phosphogluconate dehydrogenase: gnd (NMA510612_0288).
- NADP+ => NADPH. beta-D-Glucose 6-phosphate + NADP+ <=> D-Glucono-1,5-lactone 6-phosphate + NADPH + H+ (R02736, EC 1.1.1.363, 1.1.1.49). Catalysed by glucose-6-phosphate 1-dehydrogenase: zwf (NMA510612_1786).

## Modules complete in this genome
- Glutathione biosynthesis, glutamate => glutathione (M00118)
